Pseudomonas_E_sp_S3_bc03_testmultiplegenomes (TheMEMOLab/SalmonMicrobialGenomeAtlas_SMGA): superpathway of chorismate metabolism
Organism: an organism or community that the file does not name
4 reactions and 5 genes.
The model file names no subsystems; reactions are grouped by the subsystem or pathway that their identifiers have in BiGG, VMH, KEGG or MetaCyc, so a group may be only a fragment of its pathway.

1. GTP 7 8 8 9 dihydrolase (R_rxn00299), EC 3.5.4.16
   H2O + GTP => H+ + Formate + 2-Amino-4-hydroxy-6-(erythro-1,2,3-trihydroxypropyl)dihydropteridine triphosphate  (cytosol)
   Genes: Pseudomonas_E_sp._S3_bc03__testmultiplegenomes.RAST.CDS.2843 or (Pseudomonas_E_sp._S3_bc03__testmultiplegenomes.RAST.CDS.1782 or Pseudomonas_E_sp._S3_bc03__testmultiplegenomes.RAST.CDS.901)

2. 1 4 dihydroxy 2 naphthoate octaprenyltransferase (R_rxn08333), EC 2.5.1.74
   1,4-Dihydroxy-2-naphthoate + All-trans-Octaprenyl diphosphate => Diphosphate + CO2 + 2-Demethylmenaquinol 8  (cytosol)
   Genes: unknown gene

3. 5 demethylubiquinone 8 methyltransferase (R_rxn08353), EC 2.1.1.64
   S-Adenosyl-L-methionine + 2-Octaprenyl-3-methyl-5-hydroxy-6-methoxy-1,4-benzoquinol <=> H+ + S-Adenosyl-L-homocysteine + Ubiquinol-8  (cytosol)
   Genes: Pseudomonas_E_sp._S3_bc03__testmultiplegenomes.RAST.CDS.4672

4. 2 OCTAPRENYL METHOXY BENZOQ METH RXNc (R_rxn09039), EC 2.1.1.201
   S-Adenosyl-L-methionine + 2-Octaprenyl-6-methoxy-1,4-benzoquinol <=> H+ + S-Adenosyl-L-homocysteine + 2-Octaprenyl-3-methyl-6-methoxy- 1,4-benzoquinol  (cytosol)
   Genes: Pseudomonas_E_sp._S3_bc03__testmultiplegenomes.RAST.CDS.2323